# O-Antigen repeat unit biosynthesis - Riemerella anatipestifer RA-GD
KEGG pathway rar00542
Organism: Riemerella anatipestifer RA-GD (Prokaryotes > Bacteria > Bacteroidota > Riemerella)
The steps and any description are KEGG's general ones. This genome's genes are matched to them by orthology.
Class: Metabolism > Glycan biosynthesis and metabolism

Genes
- RIA_1004: UDP-N-acetylmuramyl pentapeptide phosphotransferase/UDP-N-acetylglucosamine-1-phosphate transferase [K02851; EC 2.7.8.33, 2.7.8.35]
